AGORA 1.03 Escherichia coli O157:H7 str. Sakai: Glycerophospholipid metabolism (part 2 of 2)
Organism: Escherichia coli O157:H7 str. Sakai
231 reactions and 33 genes.

112. glycerol-3-phosphate dehydrogenase (ubiquinone-8) (G3PD5)
   Glycerol 3-phosphate + Ubiquinone-8 -> Dihydroxyacetone phosphate + Ubiquinol-8  (cytosol)
   Genes: (386585.9.peg.3260 and 386585.9.peg.3261 and 386585.9.peg.3262) or 386585.9.peg.4459

113. glycerol-3-phosphate dehydrogenase (menaquinone-8) (G3PD6)
   Glycerol 3-phosphate + Menaquinone 8 -> Dihydroxyacetone phosphate + Menaquinol 8  (cytosol)
   Genes: (386585.9.peg.3260 and 386585.9.peg.3261 and 386585.9.peg.3262) or 386585.9.peg.4459

114. glycerol-3-phosphate dehydrogenase (demethylmenaquinone-8) (G3PD7), EC 1.1.99.5
   2-Demethylmenaquinone 8 + Glycerol 3-phosphate -> 2-Demethylmenaquinol 8 + Dihydroxyacetone phosphate  (cytosol)
   Genes: (386585.9.peg.3260 and 386585.9.peg.3261 and 386585.9.peg.3262) or 386585.9.peg.4459

115. glycerol 3 phosphate dehydrogenase FAD irreversible (G3PD8i)
   FAD + Glycerol 3-phosphate -> Dihydroxyacetone phosphate + FADH2  (cytosol)
   Genes: (386585.9.peg.3260 and 386585.9.peg.3261 and 386585.9.peg.3262) or 386585.9.peg.4459

116. Phosphatidylglycerol synthase (n-C12:0) (PGSA120), EC 2.7.8.5
   CDP-1,2-didodecanoylglycerol + Glycerol 3-phosphate -> CMP + H+ + Phosphatidylglycerophosphate (didodecanoyl, n-C12:0)  (cytosol)
   Genes: 386585.9.peg.2112 or 386585.9.peg.2775

117. phosphatidylglycerol phosphate phosphatase (n-C14:0) (PGPP120), EC 3.1.3.27
   H2O + Phosphatidylglycerophosphate (didodecanoyl, n-C12:0) -> Phosphatidylglycerol (didodecanoyl, n-C12:0) + phosphate  (cytosol)
   Genes: 386585.9.peg.1950 or 386585.9.peg.571

118. Phospholipase A1 (phosphatidylglycerol, n-C12:0) (PLIPA1G120)
   H2O + Phosphatidylglycerol (didodecanoyl, n-C12:0) -> 2-Acyl-sn-glycero-3-phosphoglycerol (n-C12:0) + laurate + H+  (cytosol)
   Genes: 386585.9.peg.4960

119. Lysophospholipase L2 (2-acylglycerophosphoglycerol, n-C12:0) (LPLIPAL2G120)
   2-Acyl-sn-glycero-3-phosphoglycerol (n-C12:0) + H2O -> laurate + Glycerophosphoglycerol + H+  (cytosol)
   Genes: 386585.9.peg.4964

120. Glycerophosphodiester phosphodiesterase (Glycerophosphoglycerol) (GPDDA4), EC 3.1.4.46
   Glycerophosphoglycerol + H2O -> Glycerol 3-phosphate + Glycerol + H+  (cytosol)
   Genes: 386585.9.peg.3258 or 386585.9.peg.4486

121. Phosphatidylglycerol synthase (n-C14:0) (PGSA140)
   CDP-1,2-ditetradecanoylglycerol + Glycerol 3-phosphate -> CMP + H+ + Phosphatidylglycerophosphate (ditetradecanoyl, n-C14:0)  (cytosol)
   Genes: 386585.9.peg.2112 or 386585.9.peg.2775

122. phosphatidylglycerol phosphate phosphatase (n-C14:0) (PGPP140)
   H2O + Phosphatidylglycerophosphate (ditetradecanoyl, n-C14:0) -> Phosphatidylglycerol (ditetradecanoyl, n-C14:0) + phosphate  (cytosol)
   Genes: 386585.9.peg.1950 or 386585.9.peg.571

123. Phospholipase A1 (phosphatidylglycerol, n-C14:0) (PLIPA1G140)
   H2O + Phosphatidylglycerol (ditetradecanoyl, n-C14:0) -> 2-Acyl-sn-glycero-3-phosphoglycerol (n-C14:0) + H+ + tetradecanoate (n-C14:0)  (cytosol)
   Genes: 386585.9.peg.4960

124. Lysophospholipase L2 (2-acylglycerophosphoglycerol, n-C14:0) (LPLIPAL2G140)
   2-Acyl-sn-glycero-3-phosphoglycerol (n-C14:0) + H2O -> Glycerophosphoglycerol + H+ + tetradecanoate (n-C14:0)  (cytosol)
   Genes: 386585.9.peg.4964

125. Phospholipase A2 (phosphatidylglycerol, n-C14:0) (PLIPA2G140)
   H2O + Phosphatidylglycerol (ditetradecanoyl, n-C14:0) -> 1-Acyl-sn-glycero-3-phosphoglycerol (n-C14:0) + H+ + tetradecanoate (n-C14:0)  (cytosol)
   Genes: 386585.9.peg.4960

126. Lysophospholipase L1 (2-acylglycerophosphoglycerol, n-C14:0) (LPLIPAL1G140)
   1-Acyl-sn-glycero-3-phosphoglycerol (n-C14:0) + H2O -> Glycerophosphoglycerol + H+ + tetradecanoate (n-C14:0)  (cytosol)
   Genes: 386585.9.peg.4964

127. Phosphatidylglycerol synthase (n-C14:1) (PGSA141)
   CDP-1,2-ditetradec-7-enoylglycerol + Glycerol 3-phosphate -> CMP + H+ + Phosphatidylglycerophosphate (ditetradec-7-enoyl, n-C14:1)  (cytosol)
   Genes: 386585.9.peg.2112 or 386585.9.peg.2775

128. phosphatidylglycerol phosphate phosphatase (n-C14:1) (PGPP141)
   H2O + Phosphatidylglycerophosphate (ditetradec-7-enoyl, n-C14:1) -> Phosphatidylglycerol (ditetradec-7-enoyl, n-C14:1) + phosphate  (cytosol)
   Genes: 386585.9.peg.1950 or 386585.9.peg.571

129. Phospholipase A1 (phosphatidylglycerol, n-C14:1) (PLIPA1G141)
   H2O + Phosphatidylglycerol (ditetradec-7-enoyl, n-C14:1) -> 2-Acyl-sn-glycero-3-phosphoglycerol (n-C14:1) + H+ + tetradecenoate (n-C14:1)  (cytosol)
   Genes: 386585.9.peg.4960

130. Lysophospholipase L2 (2-acylglycerophosphoglycerol, n-C14:1) (LPLIPAL2G141)
   2-Acyl-sn-glycero-3-phosphoglycerol (n-C14:1) + H2O -> Glycerophosphoglycerol + H+ + tetradecenoate (n-C14:1)  (cytosol)
   Genes: 386585.9.peg.4964

131. Phospholipase A2 (phosphatidylglycerol, n-C14:1) (PLIPA2G141)
   H2O + Phosphatidylglycerol (ditetradec-7-enoyl, n-C14:1) -> 1-Acyl-sn-glycero-3-phosphoglycerol (n-C14:1) + H+ + tetradecenoate (n-C14:1)  (cytosol)
   Genes: 386585.9.peg.4960

132. Lysophospholipase L1 (2-acylglycerophosphoglycerol, n-C14:1) (LPLIPAL1G141)
   1-Acyl-sn-glycero-3-phosphoglycerol (n-C14:1) + H2O -> Glycerophosphoglycerol + H+ + tetradecenoate (n-C14:1)  (cytosol)
   Genes: 386585.9.peg.4964

133. Phosphatidylglycerol synthase (n-C16:0) (PGSA160), EC 2.7.8.5
   CDP-1,2-dihexadecanoylglycerol + Glycerol 3-phosphate -> CMP + H+ + Phosphatidylglycerophosphate (dihexadecanoyl, n-C16:0)  (cytosol)
   Genes: 386585.9.peg.2112 or 386585.9.peg.2775

134. phosphatidylglycerol phosphate phosphatase (n-C16:0) (PGPP160), EC 3.1.3.27
   H2O + Phosphatidylglycerophosphate (dihexadecanoyl, n-C16:0) -> Phosphatidylglycerol (dihexadecanoyl, n-C16:0) + phosphate  (cytosol)
   Genes: 386585.9.peg.1950 or 386585.9.peg.571

135. Phospholipase A1 (phosphatidylglycerol, n-C16:0) (PLIPA1G160)
   H2O + Phosphatidylglycerol (dihexadecanoyl, n-C16:0) -> 2-Acyl-sn-glycero-3-phosphoglycerol (n-C16:0) + H+ + Hexadecanoate (n-C16:0)  (cytosol)
   Genes: 386585.9.peg.4960

136. Lysophospholipase L2 (2-acylglycerophosphoglycerol, n-C16:0) (LPLIPAL2G160)
   2-Acyl-sn-glycero-3-phosphoglycerol (n-C16:0) + H2O -> Glycerophosphoglycerol + H+ + Hexadecanoate (n-C16:0)  (cytosol)
   Genes: 386585.9.peg.4964

137. Phospholipase A2 (phosphatidylglycerol, n-C16:0) (PLIPA2G160)
   H2O + Phosphatidylglycerol (dihexadecanoyl, n-C16:0) -> 1-Acyl-sn-glycero-3-phosphoglycerol (n-C16:0) + H+ + Hexadecanoate (n-C16:0)  (cytosol)
   Genes: 386585.9.peg.4960

138. Lysophospholipase L1 (2-acylglycerophosphoglycerol, n-C16:0) (LPLIPAL1G160)
   1-Acyl-sn-glycero-3-phosphoglycerol (n-C16:0) + H2O -> Glycerophosphoglycerol + H+ + Hexadecanoate (n-C16:0)  (cytosol)
   Genes: 386585.9.peg.4964

139. Phosphatidylglycerol synthase (n-C16:1) (PGSA161), EC 2.7.8.5
   CDP-1,2-dihexadec-9-enoylglycerol + Glycerol 3-phosphate -> CMP + H+ + Phosphatidylglycerophosphate (dihexadec-9-enoyl, n-C16:1)  (cytosol)
   Genes: 386585.9.peg.2112 or 386585.9.peg.2775

140. phosphatidylglycerol phosphate phosphatase (n-C16:1) (PGPP161), EC 3.1.3.27
   H2O + Phosphatidylglycerophosphate (dihexadec-9-enoyl, n-C16:1) -> Phosphatidylglycerol (dihexadec-9-enoyl, n-C16:1) + phosphate  (cytosol)
   Genes: 386585.9.peg.1950 or 386585.9.peg.571

141. Phospholipase A1 (phosphatidylglycerol, n-C16:1) (PLIPA1G161)
   H2O + Phosphatidylglycerol (dihexadec-9-enoyl, n-C16:1) -> 2-Acyl-sn-glycero-3-phosphoglycerol (n-C16:1) + H+ + Hexadecenoate (n-C16:1)  (cytosol)
   Genes: 386585.9.peg.4960

142. Lysophospholipase L2 (2-acylglycerophosphoglycerol, n-C16:1) (LPLIPAL2G161)
   2-Acyl-sn-glycero-3-phosphoglycerol (n-C16:1) + H2O -> Glycerophosphoglycerol + H+ + Hexadecenoate (n-C16:1)  (cytosol)
   Genes: 386585.9.peg.4964

143. Phospholipase A2 (phosphatidylglycerol, n-C16:1) (PLIPA2G161)
   H2O + Phosphatidylglycerol (dihexadec-9-enoyl, n-C16:1) -> 1-Acyl-sn-glycero-3-phosphoglycerol (n-C16:1) + H+ + Hexadecenoate (n-C16:1)  (cytosol)
   Genes: 386585.9.peg.4960

144. Lysophospholipase L1 (2-acylglycerophosphoglycerol, n-C16:1) (LPLIPAL1G161)
   1-Acyl-sn-glycero-3-phosphoglycerol (n-C16:1) + H2O -> Glycerophosphoglycerol + H+ + Hexadecenoate (n-C16:1)  (cytosol)
   Genes: 386585.9.peg.4964

145. Phosphatidylglycerol synthase (n-C18:0) (PGSA180), EC 2.7.8.5
   CDP-1,2-dioctadecanoylglycerol + Glycerol 3-phosphate -> CMP + H+ + Phosphatidylglycerophosphate (dioctadecanoyl, n-C18:0)  (cytosol)
   Genes: 386585.9.peg.2112 or 386585.9.peg.2775

146. phosphatidylglycerol phosphate phosphatase (n-C18:0) (PGPP180), EC 3.1.3.27
   H2O + Phosphatidylglycerophosphate (dioctadecanoyl, n-C18:0) -> Phosphatidylglycerol (dioctadecanoyl, n-C18:0) + phosphate  (cytosol)
   Genes: 386585.9.peg.1950 or 386585.9.peg.571

147. Phospholipase A1 (phosphatidylglycerol, n-C18:0) (PLIPA1G180)
   H2O + Phosphatidylglycerol (dioctadecanoyl, n-C18:0) -> 2-Acyl-sn-glycero-3-phosphoglycerol (n-C18:0) + H+ + octadecanoate (n-C18:0)  (cytosol)
   Genes: 386585.9.peg.4960

148. Lysophospholipase L2 (2-acylglycerophosphoglycerol, n-C18:0) (LPLIPAL2G180)
   2-Acyl-sn-glycero-3-phosphoglycerol (n-C18:0) + H2O -> Glycerophosphoglycerol + H+ + octadecanoate (n-C18:0)  (cytosol)
   Genes: 386585.9.peg.4964

149. Phospholipase A1 (phosphatidylethanolamine, n-C18:0), reversed (PLIPA1E180rev)
   2-Acyl-sn-glycero-3-phosphoethanolamine (n-C18:0) + H+ + octadecanoate (n-C18:0) -> H2O + phosphatidylethanolamine (dioctadecanoyl, n-C18:0)  (cytosol)
   Genes: 386585.9.peg.4960

150. Phospholipase A2 (phosphatidylethanolamine, n-C18:0) (PLIPA2E180)
   H2O + phosphatidylethanolamine (dioctadecanoyl, n-C18:0) -> 1-Acyl-sn-glycero-3-phosphoethanolamine (n-C18:0) + H+ + octadecanoate (n-C18:0)  (cytosol)
   Genes: 386585.9.peg.4960

151. Lysophospholipase L1 (2-acylglycerophosphoethanolamine, n-C18:0) (LPLIPAL1E180)
   1-Acyl-sn-glycero-3-phosphoethanolamine (n-C18:0) + H2O -> sn-Glycero-3-phosphoethanolamine + H+ + octadecanoate (n-C18:0)  (cytosol)
   Genes: 386585.9.peg.4964

152. Glycerophosphodiester phosphodiesterase (Glycerophosphoethanolamine) (GPDDA2), EC 3.1.4.2, 3.1.4.46
   sn-Glycero-3-phosphoethanolamine + H2O -> Ethanolamine + Glycerol 3-phosphate + H+  (cytosol)
   Genes: 386585.9.peg.3258 or 386585.9.peg.4486

153. Phosphatidylglycerol synthase (n-C18:1) (PGSA181), EC 2.7.8.5
   CDP-1,2-dioctadec-11-enoylglycerol + Glycerol 3-phosphate -> CMP + H+ + Phosphatidylglycerophosphate (dioctadec-11-enoyl, n-C18:1)  (cytosol)
   Genes: 386585.9.peg.2112 or 386585.9.peg.2775

154. phosphatidylglycerol phosphate phosphatase (n-C18:1) (PGPP181), EC 3.1.3.27
   H2O + Phosphatidylglycerophosphate (dioctadec-11-enoyl, n-C18:1) -> Phosphatidylglycerol (dioctadec-11-enoyl, n-C18:1) + phosphate  (cytosol)
   Genes: 386585.9.peg.1950 or 386585.9.peg.571

155. Phospholipase A1 (phosphatidylglycerol, n-C18:1) (PLIPA1G181)
   H2O + Phosphatidylglycerol (dioctadec-11-enoyl, n-C18:1) -> 2-Acyl-sn-glycero-3-phosphoglycerol (n-C18:1) + H+ + octadecenoate (n-C18:1)  (cytosol)
   Genes: 386585.9.peg.4960

156. Lysophospholipase L2 (2-acylglycerophosphoglycerol, n-C18:1) (LPLIPAL2G181)
   2-Acyl-sn-glycero-3-phosphoglycerol (n-C18:1) + H2O -> Glycerophosphoglycerol + H+ + octadecenoate (n-C18:1)  (cytosol)
   Genes: 386585.9.peg.4964

157. Phospholipase A2 (phosphatidylglycerol, n-C18:1) (PLIPA2G181)
   H2O + Phosphatidylglycerol (dioctadec-11-enoyl, n-C18:1) -> 1-Acyl-sn-glycero-3-phosphoglycerol (n-C18:1) + H+ + octadecenoate (n-C18:1)  (cytosol)
   Genes: 386585.9.peg.4960

158. Lysophospholipase L1 (2-acylglycerophosphoglycerol, n-C18:1) (LPLIPAL1G181)
   1-Acyl-sn-glycero-3-phosphoglycerol (n-C18:1) + H2O -> Glycerophosphoglycerol + H+ + octadecenoate (n-C18:1)  (cytosol)
   Genes: 386585.9.peg.4964

159. Phospholipase A2 (phosphatidylglycerol, n-C18:0) (PLIPA2G180)
   H2O + Phosphatidylglycerol (dioctadecanoyl, n-C18:0) -> 1-Acyl-sn-glycero-3-phosphoglycerol (n-C18:0) + H+ + octadecanoate (n-C18:0)  (cytosol)
   Genes: 386585.9.peg.4960

160. Lysophospholipase L1 (2-acylglycerophosphoglycerol, n-C18:0) (LPLIPAL1G180)
   1-Acyl-sn-glycero-3-phosphoglycerol (n-C18:0) + H2O -> Glycerophosphoglycerol + H+ + octadecanoate (n-C18:0)  (cytosol)
   Genes: 386585.9.peg.4964

161. Phospholipase A2 (phosphatidylglycerol, n-C12:0) (PLIPA2G120)
   H2O + Phosphatidylglycerol (didodecanoyl, n-C12:0) -> 1-Acyl-sn-glycero-3-phosphoglycerol (n-C12:0) + laurate + H+  (cytosol)
   Genes: 386585.9.peg.4960

162. Lysophospholipase L1 (2-acylglycerophosphoglycerol, n-C12:0) (LPLIPAL1G120)
   1-Acyl-sn-glycero-3-phosphoglycerol (n-C12:0) + H2O -> laurate + Glycerophosphoglycerol + H+  (cytosol)
   Genes: 386585.9.peg.4964

163. anteisopentadecanoyl-CDPdiacylglycerol-serine O-phosphatidyltransferase (PSSAAI15)
   CDP-1,2-dianteisopentadecanoylglycerol (12-methyl-tetradecanoyl, anteiso-C15) + L-serine -> CMP + H+ + Phosphatidylserine (12-methyl-tetradecanoyl, anteiso-C15)  (cytosol)
   Genes: 386585.9.peg.3607

164. anteisopentadecanoyl-phosphatidylserine decarboxylase (PSDAI15)
   H+ + Phosphatidylserine (12-methyl-tetradecanoyl, anteiso-C15) -> CO2 + Phosphatidylethanolamine (12-methyl-tetradecanoyl, anteiso-C15)  (cytosol)
   Genes: 386585.9.peg.5372

165. Phospholipase A2 (phosphatidate, n-C18:1) (PLIPA2A181)
   H2O + 1,2-dioctadec-11-enoyl-sn-glycerol 3-phosphate -> 1-octadec-11-enoyl-sn-glycerol 3-phosphate + H+ + octadecenoate (n-C18:1)  (cytosol)
   Genes: 386585.9.peg.4960

166. Lysophospholipase L1 (2-acylglycerophosphotidate, n-C18:1) (LPLIPAL1A181)
   1-octadec-11-enoyl-sn-glycerol 3-phosphate + H2O -> Glycerol 3-phosphate + H+ + octadecenoate (n-C18:1)  (cytosol)
   Genes: 386585.9.peg.4964

167. Phosphatidylserine syntase (n-C18:1) (PSSA181), EC 2.7.8.8
   CDP-1,2-dioctadec-11-enoylglycerol + L-serine -> CMP + H+ + phosphatidylserine (dioctadec-11-enoyl, n-C18:1)  (cytosol)
   Genes: 386585.9.peg.3607

168. Phosphatidylserine decarboxylase (n-C18:1) (PSD181), EC 4.1.1.65
   H+ + phosphatidylserine (dioctadec-11-enoyl, n-C18:1) -> CO2 + phosphatidylethanolamine (dioctadec-11-enoyl, n-C18:1)  (cytosol)
   Genes: 386585.9.peg.5372

169. Phospholipase A1 (phosphatidylethanolamine, n-C18:1) (PLIPA1E181)
   H2O + phosphatidylethanolamine (dioctadec-11-enoyl, n-C18:1) -> 2-Acyl-sn-glycero-3-phosphoethanolamine (n-C18:1) + H+ + octadecenoate (n-C18:1)  (cytosol)
   Genes: 386585.9.peg.4960

170. Lysophospholipase L2 (2-acylglycerophosphoethanolamine, n-C18:1) (LPLIPAL2E181)
   2-Acyl-sn-glycero-3-phosphoethanolamine (n-C18:1) + H2O -> sn-Glycero-3-phosphoethanolamine + H+ + octadecenoate (n-C18:1)  (cytosol)
   Genes: 386585.9.peg.4964

171. Phospholipase A2 (phosphatidylethanolamine, n-C18:1) (PLIPA2E181)
   H2O + phosphatidylethanolamine (dioctadec-11-enoyl, n-C18:1) -> 1-Acyl-sn-glycero-3-phosphoethanolamine (n-C18:1) + H+ + octadecenoate (n-C18:1)  (cytosol)
   Genes: 386585.9.peg.4960

172. Lysophospholipase L1 (2-acylglycerophosphoethanolamine, n-C18:1) (LPLIPAL1E181)
   1-Acyl-sn-glycero-3-phosphoethanolamine (n-C18:1) + H2O -> sn-Glycero-3-phosphoethanolamine + H+ + octadecenoate (n-C18:1)  (cytosol)
   Genes: 386585.9.peg.4964

173. Phospholipase A2 (phosphatidate, n-C18:0) (PLIPA2A180)
   H2O + 1,2-dioctadecanoyl-sn-glycerol 3-phosphate -> 1-octadecanoyl-sn-glycerol 3-phosphate + H+ + octadecanoate (n-C18:0)  (cytosol)
   Genes: 386585.9.peg.4960

174. 1-octadecanoyl-sn-glycerol 3-phosphate O-acyltransferase (n-C18:0) (AGPAT180), EC 2.3.1.51
   1-octadecanoyl-sn-glycerol 3-phosphate + Octadecanoyl-ACP (n-C18:0ACP) -> acyl carrier protein + 1,2-dioctadecanoyl-sn-glycerol 3-phosphate  (cytosol)
   Genes: 386585.9.peg.4070

175. Lysophospholipase L1 (2-acylglycerophosphotidate, n-C18:0) (LPLIPAL1A180)
   1-octadecanoyl-sn-glycerol 3-phosphate + H2O -> Glycerol 3-phosphate + H+ + octadecanoate (n-C18:0)  (cytosol)
   Genes: 386585.9.peg.4964

176. Phosphatidylserine syntase (n-C18:0) (PSSA180), EC 2.7.8.8
   CDP-1,2-dioctadecanoylglycerol + L-serine -> CMP + H+ + phosphatidylserine (dioctadecanoyl, n-C18:0)  (cytosol)
   Genes: 386585.9.peg.3607

177. Phosphatidylserine decarboxylase (n-C18:0) (PSD180), EC 4.1.1.65
   H+ + phosphatidylserine (dioctadecanoyl, n-C18:0) -> CO2 + phosphatidylethanolamine (dioctadecanoyl, n-C18:0)  (cytosol)
   Genes: 386585.9.peg.5372

178. Phospholipase A2 (phosphatidate, n-C16:1) (PLIPA2A161)
   H2O + 1,2-dihexadec-9-enoyl-sn-glycerol 3-phosphate -> 1-hexadec-9-enoyl-sn-glycerol 3-phosphate + H+ + Hexadecenoate (n-C16:1)  (cytosol)
   Genes: 386585.9.peg.4960

179. Lysophospholipase L1 (2-acylglycerophosphotidate, n-C16:1) (LPLIPAL1A161)
   1-hexadec-9-enoyl-sn-glycerol 3-phosphate + H2O -> Glycerol 3-phosphate + H+ + Hexadecenoate (n-C16:1)  (cytosol)
   Genes: 386585.9.peg.4964

180. Phosphatidylserine syntase (n-C16:1) (PSSA161), EC 2.7.8.8
   CDP-1,2-dihexadec-9-enoylglycerol + L-serine -> CMP + H+ + phosphatidylserine (dihexadec-9-enoyl, n-C16:1)  (cytosol)
   Genes: 386585.9.peg.3607

181. Phosphatidylserine decarboxylase (n-C16:1) (PSD161), EC 4.1.1.65
   H+ + phosphatidylserine (dihexadec-9-enoyl, n-C16:1) -> CO2 + phosphatidylethanolamine (dihexadec-9enoyl, n-C16:1)  (cytosol)
   Genes: 386585.9.peg.5372

182. Phospholipase A1 (phosphatidylethanolamine, n-C16:1) (PLIPA1E161)
   H2O + phosphatidylethanolamine (dihexadec-9enoyl, n-C16:1) -> 2-Acyl-sn-glycero-3-phosphoethanolamine (n-C16:1) + H+ + Hexadecenoate (n-C16:1)  (cytosol)
   Genes: 386585.9.peg.4960

183. Lysophospholipase L2 (2-acylglycerophosphoethanolamine, n-C16:1) (LPLIPAL2E161)
   2-Acyl-sn-glycero-3-phosphoethanolamine (n-C16:1) + H2O -> sn-Glycero-3-phosphoethanolamine + H+ + Hexadecenoate (n-C16:1)  (cytosol)
   Genes: 386585.9.peg.4964

184. Phospholipase A2 (phosphatidylethanolamine, n-C16:1) (PLIPA2E161)
   H2O + phosphatidylethanolamine (dihexadec-9enoyl, n-C16:1) -> 1-Acyl-sn-glycero-3-phosphoethanolamine (n-C16:1) + H+ + Hexadecenoate (n-C16:1)  (cytosol)
   Genes: 386585.9.peg.4960

185. Lysophospholipase L1 (2-acylglycerophosphoethanolamine, n-C16:1) (LPLIPAL1E161)
   1-Acyl-sn-glycero-3-phosphoethanolamine (n-C16:1) + H2O -> sn-Glycero-3-phosphoethanolamine + H+ + Hexadecenoate (n-C16:1)  (cytosol)
   Genes: 386585.9.peg.4964

186. Phospholipase A2 (phosphatidate, n-C16:0) (PLIPA2A160)
   H2O + 1,2-dihexadecanoyl-sn-glycerol 3-phosphate -> 1-hexadecanoyl-sn-glycerol 3-phosphate + H+ + Hexadecanoate (n-C16:0)  (cytosol)
   Genes: 386585.9.peg.4960

187. 1-hexadecanoyl-sn-glycerol 3-phosphate O-acyltransferase (n-C16:0) (AGPAT160), EC 2.3.1.51
   1-hexadecanoyl-sn-glycerol 3-phosphate + Palmitoyl-ACP (n-C16:0ACP) -> acyl carrier protein + 1,2-dihexadecanoyl-sn-glycerol 3-phosphate  (cytosol)
   Genes: 386585.9.peg.4070

188. Lysophospholipase L1 (2-acylglycerophosphotidate, n-C16:0) (LPLIPAL1A160)
   1-hexadecanoyl-sn-glycerol 3-phosphate + H2O -> Glycerol 3-phosphate + H+ + Hexadecanoate (n-C16:0)  (cytosol)
   Genes: 386585.9.peg.4964

189. Phosphatidylserine syntase (n-C16:0) (PSSA160), EC 2.7.8.8
   CDP-1,2-dihexadecanoylglycerol + L-serine -> CMP + H+ + phosphatidylserine (dihexadecanoyl, n-C16:0)  (cytosol)
   Genes: 386585.9.peg.3607

190. Phosphatidylserine decarboxylase (n-C16:0) (PSD160), EC 4.1.1.65
   H+ + phosphatidylserine (dihexadecanoyl, n-C16:0) -> CO2 + phosphatidylethanolamine (dihexadecanoyl, n-C16:0)  (cytosol)
   Genes: 386585.9.peg.5372

191. Phospholipase A1 (phosphatidylethanolamine, n-C16:0) (PLIPA1E160), EC 3.1.1.32
   H2O + phosphatidylethanolamine (dihexadecanoyl, n-C16:0) -> 2-Acyl-sn-glycero-3-phosphoethanolamine (n-C16:0) + H+ + Hexadecanoate (n-C16:0)  (cytosol)
   Genes: 386585.9.peg.4960

192. Lysophospholipase L2 (2-acylglycerophosphoethanolamine, n-C16:0) (LPLIPAL2E160), EC 3.1.1.5
   2-Acyl-sn-glycero-3-phosphoethanolamine (n-C16:0) + H2O -> sn-Glycero-3-phosphoethanolamine + H+ + Hexadecanoate (n-C16:0)  (cytosol)
   Genes: 386585.9.peg.4964

193. Phospholipase A2 (phosphatidylethanolamine, n-C16:0) (PLIPA2E160)
   H2O + phosphatidylethanolamine (dihexadecanoyl, n-C16:0) -> 1-Acyl-sn-glycero-3-phosphoethanolamine (n-C16:0) + H+ + Hexadecanoate (n-C16:0)  (cytosol)
   Genes: 386585.9.peg.4960

194. Lysophospholipase L1 (2-acylglycerophosphoethanolamine, n-C16:0) (LPLIPAL1E160)
   1-Acyl-sn-glycero-3-phosphoethanolamine (n-C16:0) + H2O -> sn-Glycero-3-phosphoethanolamine + H+ + Hexadecanoate (n-C16:0)  (cytosol)
   Genes: 386585.9.peg.4964

195. Phospholipase A2 (phosphatidate, n-C14:1) (PLIPA2A141)
   H2O + 1,2-ditetradec-7-enoyl-sn-glycerol 3-phosphate -> 1-tetradec-7-enoyl-sn-glycerol 3-phosphate + H+ + tetradecenoate (n-C14:1)  (cytosol)
   Genes: 386585.9.peg.4960

196. Lysophospholipase L1 (2-acylglycerophosphotidate, n-C14:1) (LPLIPAL1A141)
   1-tetradec-7-enoyl-sn-glycerol 3-phosphate + H2O -> Glycerol 3-phosphate + H+ + tetradecenoate (n-C14:1)  (cytosol)
   Genes: 386585.9.peg.4964

197. Phosphatidylserine syntase (n-C14:1) (PSSA141)
   CDP-1,2-ditetradec-7-enoylglycerol + L-serine -> CMP + H+ + phosphatidylserine (ditetradec-7-enoyl, n-C14:1)  (cytosol)
   Genes: 386585.9.peg.3607

198. Phosphatidylserine decarboxylase (n-C14:1) (PSD141)
   H+ + phosphatidylserine (ditetradec-7-enoyl, n-C14:1) -> CO2 + phosphatidylethanolamine (ditetradec-7-enoyl, n-C14:1)  (cytosol)
   Genes: 386585.9.peg.5372

199. Phospholipase A1 (phosphatidylethanolamine, n-C14:1) (PLIPA1E141)
   H2O + phosphatidylethanolamine (ditetradec-7-enoyl, n-C14:1) -> 2-Acyl-sn-glycero-3-phosphoethanolamine (n-C14:1) + H+ + tetradecenoate (n-C14:1)  (cytosol)
   Genes: 386585.9.peg.4960

200. Lysophospholipase L2 (2-acylglycerophosphoethanolamine, n-C14:1) (LPLIPAL2E141)
   2-Acyl-sn-glycero-3-phosphoethanolamine (n-C14:1) + H2O -> sn-Glycero-3-phosphoethanolamine + H+ + tetradecenoate (n-C14:1)  (cytosol)
   Genes: 386585.9.peg.4964

201. Phospholipase A2 (phosphatidylethanolamine, n-C14:1) (PLIPA2E141)
   H2O + phosphatidylethanolamine (ditetradec-7-enoyl, n-C14:1) -> 1-Acyl-sn-glycero-3-phosphoethanolamine (n-C14:1) + H+ + tetradecenoate (n-C14:1)  (cytosol)
   Genes: 386585.9.peg.4960

202. Lysophospholipase L1 (2-acylglycerophosphoethanolamine, n-C14:1) (LPLIPAL1E141)
   1-Acyl-sn-glycero-3-phosphoethanolamine (n-C14:1) + H2O -> sn-Glycero-3-phosphoethanolamine + H+ + tetradecenoate (n-C14:1)  (cytosol)
   Genes: 386585.9.peg.4964

203. Phospholipase A2 (phosphatidate, n-C12:0) (PLIPA2A120)
   H2O + 1,2-didodecanoyl-sn-glycerol 3-phosphate -> 1-acyl-sn-glycerol 3-phosphate(2-) + laurate + H+  (cytosol)
   Genes: 386585.9.peg.4960

204. Lysophospholipase L1 (2-acylglycerophosphotidate, n-C12:0) (LPLIPAL1A120)
   1-acyl-sn-glycerol 3-phosphate(2-) + H2O -> laurate + Glycerol 3-phosphate + H+  (cytosol)
   Genes: 386585.9.peg.4964

205. Phosphatidylserine syntase (n-C12:0) (PSSA120), EC 2.7.8.8
   CDP-1,2-didodecanoylglycerol + L-serine -> CMP + H+ + phosphatidylserine (didodecanoyl, n-C12:0)  (cytosol)
   Genes: 386585.9.peg.3607

206. Phosphatidylserine decarboxylase (n-C12:0) (PSD120), EC 4.1.1.65
   H+ + phosphatidylserine (didodecanoyl, n-C12:0) -> CO2 + phosphatidylethanolamine (didodecanoyl, n-C12:0)  (cytosol)
   Genes: 386585.9.peg.5372

207. Phospholipase A1 (phosphatidylethanolamine, n-C12:0) (PLIPA1E120)
   H2O + phosphatidylethanolamine (didodecanoyl, n-C12:0) -> 2-Acyl-sn-glycero-3-phosphoethanolamine (n-C12:0) + laurate + H+  (cytosol)
   Genes: 386585.9.peg.4960

208. Lysophospholipase L2 (2-acylglycerophosphoethanolamine, n-C12:0) (LPLIPAL2E120)
   2-Acyl-sn-glycero-3-phosphoethanolamine (n-C12:0) + H2O -> laurate + sn-Glycero-3-phosphoethanolamine + H+  (cytosol)
   Genes: 386585.9.peg.4964

209. Phospholipase A2 (phosphatidylethanolamine, n-C12:0) (PLIPA2E120)
   H2O + phosphatidylethanolamine (didodecanoyl, n-C12:0) -> 1-Acyl-sn-glycero-3-phosphoethanolamine (n-C12:0) + laurate + H+  (cytosol)
   Genes: 386585.9.peg.4960

210. Lysophospholipase L1 (2-acylglycerophosphoethanolamine, n-C12:0) (LPLIPAL1E120)
   1-Acyl-sn-glycero-3-phosphoethanolamine (n-C12:0) + H2O -> laurate + sn-Glycero-3-phosphoethanolamine + H+  (cytosol)
   Genes: 386585.9.peg.4964

211. Phosphatidylserine syntase (n-C14:0) (PSSA140)
   CDP-1,2-ditetradecanoylglycerol + L-serine -> CMP + H+ + phosphatidylserine (ditetradecanoyl, n-C14:0)  (cytosol)
   Genes: 386585.9.peg.3607

212. Phosphatidylserine decarboxylase (n-C14:0) (PSD140)
   H+ + phosphatidylserine (ditetradecanoyl, n-C14:0) -> CO2 + phosphatidylethanolamine (ditetradecanoyl, n-C14:0)  (cytosol)
   Genes: 386585.9.peg.5372

213. Phospholipase A1 (phosphatidylethanolamine, n-C14:0) (PLIPA1E140)
   H2O + phosphatidylethanolamine (ditetradecanoyl, n-C14:0) -> 2-Acyl-sn-glycero-3-phosphoethanolamine (n-C14:0) + H+ + tetradecanoate (n-C14:0)  (cytosol)
   Genes: 386585.9.peg.4960

214. Lysophospholipase L2 (2-acylglycerophosphoethanolamine, n-C14:0) (LPLIPAL2E140)
   2-Acyl-sn-glycero-3-phosphoethanolamine (n-C14:0) + H2O -> sn-Glycero-3-phosphoethanolamine + H+ + tetradecanoate (n-C14:0)  (cytosol)
   Genes: 386585.9.peg.4964

215. Phospholipase A2 (phosphatidylethanolamine, n-C14:0) (PLIPA2E140)
   H2O + phosphatidylethanolamine (ditetradecanoyl, n-C14:0) -> 1-Acyl-sn-glycero-3-phosphoethanolamine (n-C14:0) + H+ + tetradecanoate (n-C14:0)  (cytosol)
   Genes: 386585.9.peg.4960

216. Lysophospholipase L1 (2-acylglycerophosphoethanolamine, n-C14:0) (LPLIPAL1E140)
   1-Acyl-sn-glycero-3-phosphoethanolamine (n-C14:0) + H2O -> sn-Glycero-3-phosphoethanolamine + H+ + tetradecanoate (n-C14:0)  (cytosol)
   Genes: 386585.9.peg.4964

217. diacylglycerol kinase (n-C12:0) (DAGK120)
   1,2-Diacyl-sn-glycerol (didodecanoyl, n-C12:0) + ATP -> ADP + H+ + 1,2-didodecanoyl-sn-glycerol 3-phosphate  (cytosol)
   Genes: 386585.9.peg.1423 or 386585.9.peg.5248

218. diacylglycerol kinase (n-C14:0) (DAGK140)
   1,2-Diacyl-sn-glycerol (ditetradecanoyl, n-C14:0) + ATP -> ADP + H+ + 1,2-ditetradecanoyl-sn-glycerol 3-phosphate  (cytosol)
   Genes: 386585.9.peg.1423 or 386585.9.peg.5248

219. diacylglycerol kinase (n-C14:1) (DAGK141)
   1,2-Diacyl-sn-glycerol (ditetradec-7-enoyl, n-C14:1) + ATP -> ADP + H+ + 1,2-ditetradec-7-enoyl-sn-glycerol 3-phosphate  (cytosol)
   Genes: 386585.9.peg.1423 or 386585.9.peg.5248

220. diacylglycerol kinase (n-C16:0) (DAGK160), EC 2.7.1.107
   1,2-Diacyl-sn-glycerol (dihexadecanoyl, n-C16:0) + ATP -> ADP + H+ + 1,2-dihexadecanoyl-sn-glycerol 3-phosphate  (cytosol)
   Genes: 386585.9.peg.1423 or 386585.9.peg.5248

221. diacylglycerol kinase (n-C16:1) (DAGK161)
   1,2-Diacyl-sn-glycerol (dihexadec-9-enoyl, n-C16:1) + ATP -> ADP + H+ + 1,2-dihexadec-9-enoyl-sn-glycerol 3-phosphate  (cytosol)
   Genes: 386585.9.peg.1423 or 386585.9.peg.5248

222. diacylglycerol kinase (n-C18:0) (DAGK180)
   1,2-Diacyl-sn-glycerol (dioctadecanoyl, n-C18:0) + ATP -> ADP + H+ + 1,2-dioctadecanoyl-sn-glycerol 3-phosphate  (cytosol)
   Genes: 386585.9.peg.1423 or 386585.9.peg.5248

223. diacylglycerol kinase (n-C18:1) (DAGK181)
   1,2-Diacyl-sn-glycerol (dioctadec-11-enoyl, n-C18:1) + ATP -> ADP + H+ + 1,2-dioctadec-11-enoyl-sn-glycerol 3-phosphate  (cytosol)
   Genes: 386585.9.peg.1423 or 386585.9.peg.5248

224. Glycerophosphodiester Phosphodiesterase (Glycerophosphocholine) (GPDDA1), EC 3.1.4.2, 3.1.4.46
   sn-Glycero-3-phosphocholine + H2O -> Choline + Glycerol 3-phosphate + H+  (cytosol)
   Genes: 386585.9.peg.3258 or 386585.9.peg.4486

225. anteisoheptadecanoyl-Diacylglycerol kinase (IAHDGK)
   1,2-Dianteisoheptadecanoyl-sn-glycerol + ATP -> ADP + H+ + 1,2-dianteisoheptadecanoyl-sn-glycerol 3-phosphate (14-methyl-hexadecanoyl, anteiso-C17)  (cytosol)
   Genes: 386585.9.peg.1423 or 386585.9.peg.5248

226. anteisopentadecanoyl-Diacylglycerol kinase (IAPDGK)
   1,2-Dianteisopentadecanoyl-sn-glycerol + ATP -> ADP + H+ + 1,2-dianteisopentadecanoyl-sn-glycerol 3-phosphate (12-methyl-tetradecanoyl, anteiso-C15)  (cytosol)
   Genes: 386585.9.peg.1423 or 386585.9.peg.5248

227. isoheptadecanoyl-Diacylglycerol kinase (IHDGK)
   1,2-Diisoheptadecanoyl-sn-glycerol + ATP -> ADP + H+ + 1,2-diisoheptadecanoyl-sn-glycerol 3-phosphate (15-methyl-hexadecanoyl, iso-C17)  (cytosol)
   Genes: 386585.9.peg.1423 or 386585.9.peg.5248

228. isohexadecanoyl-Diacylglycerol kinase (IHXDGK)
   1,2-Diisohexadecanoyl-sn-glycerol + ATP -> ADP + H+ + 1,2-diisohexadecanoyl-sn-glycerol 3-phosphate (14-methyl-pentadecanoyl, iso-C16)  (cytosol)
   Genes: 386585.9.peg.1423 or 386585.9.peg.5248

229. isopentadecanoyl-Diacylglycerol kinase (IPDGK)
   1,2-Diisopentadecanoyl-sn-glycerol + ATP -> ADP + H+ + 1,2-diisopentadecanoyl-sn-glycerol 3-phosphate (13-methyl-tetradecanoyl, iso-C15)  (cytosol)
   Genes: 386585.9.peg.1423 or 386585.9.peg.5248

230. isotetradecanoyl-Diacylglycerol kinase (ITDGK)
   1,2-Diisotetradecanoyl-sn-glycerol + ATP -> ADP + H+ + 1,2-diisotetradecanoyl-sn-glycerol 3-phosphate (12-methyl-tridecanoyl, iso-C14)  (cytosol)
   Genes: 386585.9.peg.1423 or 386585.9.peg.5248

231. Lysophospholipase L2 (2-acylglycerophosphoethanolamine, n-C18:0) (LPLIPAL2E180), EC 3.1.1.5
   2-Acyl-sn-glycero-3-phosphoethanolamine (n-C18:0) + H2O -> sn-Glycero-3-phosphoethanolamine + H+ + octadecanoate (n-C18:0)  (cytosol)
   Genes: 386585.9.peg.4964